MAG1 (Sahak212/metabolic_models): methylgallate degradation
Organism: an organism or community that the file does not name
3 reactions and 1 gene.

reaction | equation | compartment | EC | gene rule | PMID
oxaloacetate carboxy-lyase (pyruvate-forming) | H+ + Oxaloacetate → CO2 + Pyruvate | cytosol | 4.1.1.112, 4.1.1.3, 7.2.4.2 | gnl_Prokka_MAG1_2_510306_508606 | -
D-4-Hydroxy-2-oxoglutarate glyoxylate-lyase | (2R)-2-hydroxy-4-oxopentanedioate ⇌ Glyoxalate + Pyruvate | cytosol | 4.1.1.112, 4.1.1.3, 7.2.4.2 | gnl_Prokka_MAG1_2_510306_508606 | -
methyloxaloacetate carboxy-lyase (2-oxobutanoate-forming) | H+ + Methyloxaloacetate → CO2 + 2-Oxobutyrate | cytosol | 4.1.1.112, 4.1.1.3, 7.2.4.2 | gnl_Prokka_MAG1_2_510306_508606 | -